A KEGG organism pathway
Organism: Lactobacillus delbrueckii subsp. bulgaricus ATCC BAA-365 (Prokaryotes > Bacteria > Bacilli > Lactobacillus)
Derived from the reference map by orthology, which does not show that the pathway is active here.

Reaction sequence 1:
(1) Acetyl-[acyl-carrier protein] + Malonyl-[acyl-carrier protein] => Acetoacetyl-[acp]. Acetyl-[acyl-carrier protein] + Malonyl-[acyl-carrier protein] <=> Acetoacetyl-[acp] + CO2 + Acyl-carrier protein (R04355, EC 2.3.1.179). Catalysed by 3-oxoacyl-[acyl-carrier-protein] synthase II: LBUL_0822.
(2) Acetoacetyl-[acp] => (3R)-3-Hydroxybutanoyl-[acyl-carrier protein]. (3R)-3-Hydroxybutanoyl-[acyl-carrier protein] + NADP+ <=> Acetoacetyl-[acp] + NADPH + H+ (R04533, EC 1.1.1.100). Catalysed by 3-oxoacyl-[acyl-carrier protein] reductase: LBUL_0532, LBUL_0821.
(3) (3R)-3-Hydroxybutanoyl-[acyl-carrier protein] => But-2-enoyl-[acyl-carrier protein]. (3R)-3-Hydroxybutanoyl-[acyl-carrier protein] <=> But-2-enoyl-[acyl-carrier protein] + H2O (R04428, EC 4.2.1.59). Catalysed by 3-hydroxyacyl-[acyl-carrier-protein] dehydratase: LBUL_0824, LBUL_1607.
(4) But-2-enoyl-[acyl-carrier protein] => Butyryl-[acp]. Butyryl-[acp] + NAD+ <=> But-2-enoyl-[acyl-carrier protein] + NADH + H+ (R04429, EC 1.3.1.9). Catalysed by enoyl-[acyl-carrier protein] reductase I: LBUL_0828. Alternatively: Butyryl-[acp] + NADP+ <=> But-2-enoyl-[acyl-carrier protein] + NADPH + H+ (R04430, EC 1.3.1.10). Catalysed by enoyl-[acyl-carrier protein] reductase I: LBUL_0828.
(5) Butyryl-[acp] + Malonyl-[acyl-carrier protein] => 3-Oxohexanoyl-[acp]. Butyryl-[acp] + Malonyl-[acyl-carrier protein] <=> 3-Oxohexanoyl-[acp] + CO2 + Acyl-carrier protein (R04952, EC 2.3.1.179). Catalysed by 3-oxoacyl-[acyl-carrier-protein] synthase II: LBUL_0822.
(6) 3-Oxohexanoyl-[acp] => (3R)-3-Hydroxyhexanoyl-[acyl-carrier protein]. (3R)-3-Hydroxyhexanoyl-[acyl-carrier protein] + NADP+ <=> 3-Oxohexanoyl-[acp] + NADPH + H+ (R04953, EC 1.1.1.100). Catalysed by 3-oxoacyl-[acyl-carrier protein] reductase: LBUL_0532, LBUL_0821.
(7) (3R)-3-Hydroxyhexanoyl-[acyl-carrier protein] => trans-Hex-2-enoyl-[acp]. (3R)-3-Hydroxyhexanoyl-[acyl-carrier protein] <=> trans-Hex-2-enoyl-[acp] + H2O (R04954, EC 4.2.1.59). Catalysed by 3-hydroxyacyl-[acyl-carrier-protein] dehydratase: LBUL_0824, LBUL_1607.
(8) trans-Hex-2-enoyl-[acp] => Hexanoyl-[acp]. Hexanoyl-[acp] + NAD+ <=> trans-Hex-2-enoyl-[acp] + NADH + H+ (R04955, EC 1.3.1.9). Catalysed by enoyl-[acyl-carrier protein] reductase I: LBUL_0828. Alternatively: Hexanoyl-[acp] + NADP+ <=> trans-Hex-2-enoyl-[acp] + NADPH + H+ (R04956, EC 1.3.1.10). Catalysed by enoyl-[acyl-carrier protein] reductase I: LBUL_0828.
(9) Hexanoyl-[acp] + Malonyl-[acyl-carrier protein] => 3-Oxooctanoyl-[acp]. Hexanoyl-[acp] + Malonyl-[acyl-carrier protein] <=> 3-Oxooctanoyl-[acp] + CO2 + Acyl-carrier protein (R04957, EC 2.3.1.179). Catalysed by 3-oxoacyl-[acyl-carrier-protein] synthase II: LBUL_0822.
(10) 3-Oxooctanoyl-[acp] => (3R)-3-Hydroxyoctanoyl-[acyl-carrier protein]. (3R)-3-Hydroxyoctanoyl-[acyl-carrier protein] + NADP+ <=> 3-Oxooctanoyl-[acp] + NADPH + H+ (R04536, EC 1.1.1.100). Catalysed by 3-oxoacyl-[acyl-carrier protein] reductase: LBUL_0532, LBUL_0821.
(11) (3R)-3-Hydroxyoctanoyl-[acyl-carrier protein] => trans-Oct-2-enoyl-[acp]. (3R)-3-Hydroxyoctanoyl-[acyl-carrier protein] <=> trans-Oct-2-enoyl-[acp] + H2O (R04537, EC 4.2.1.59). Catalysed by 3-hydroxyacyl-[acyl-carrier-protein] dehydratase: LBUL_0824, LBUL_1607.
(12) trans-Oct-2-enoyl-[acp] => Octanoyl-[acp]. Octanoyl-[acp] + NAD+ <=> trans-Oct-2-enoyl-[acp] + NADH + H+ (R04958, EC 1.3.1.9). Catalysed by enoyl-[acyl-carrier protein] reductase I: LBUL_0828. Alternatively: Octanoyl-[acp] + NADP+ <=> trans-Oct-2-enoyl-[acp] + NADPH + H+ (R04959, EC 1.3.1.10). Catalysed by enoyl-[acyl-carrier protein] reductase I: LBUL_0828.
(13) Octanoyl-[acp] + Malonyl-[acyl-carrier protein] => 3-Oxodecanoyl-[acp]. Octanoyl-[acp] + Malonyl-[acyl-carrier protein] <=> 3-Oxodecanoyl-[acp] + CO2 + Acyl-carrier protein (R04960, EC 2.3.1.179). Catalysed by 3-oxoacyl-[acyl-carrier-protein] synthase II: LBUL_0822.
(14) 3-Oxodecanoyl-[acp] => (3R)-3-Hydroxydecanoyl-[acyl-carrier protein]. (3R)-3-Hydroxydecanoyl-[acyl-carrier protein] + NADP+ <=> 3-Oxodecanoyl-[acp] + NADPH (R04534, EC 1.1.1.100). Catalysed by 3-oxoacyl-[acyl-carrier protein] reductase: LBUL_0532, LBUL_0821.
(15) (3R)-3-Hydroxydecanoyl-[acyl-carrier protein] => trans-Dec-2-enoyl-[acp]. (3R)-3-Hydroxydecanoyl-[acyl-carrier protein] <=> trans-Dec-2-enoyl-[acp] + H2O (R04535, EC 4.2.1.59). Catalysed by 3-hydroxyacyl-[acyl-carrier-protein] dehydratase: LBUL_0824, LBUL_1607.
(16) trans-Dec-2-enoyl-[acp] => Decanoyl-[acp]. Decanoyl-[acp] + NAD+ <=> trans-Dec-2-enoyl-[acp] + NADH + H+ (R04961, EC 1.3.1.9). Catalysed by enoyl-[acyl-carrier protein] reductase I: LBUL_0828. Alternatively: Decanoyl-[acp] + NADP+ <=> trans-Dec-2-enoyl-[acp] + NADPH + H+ (R04962, EC 1.3.1.10). Catalysed by enoyl-[acyl-carrier protein] reductase I: LBUL_0828.
(17) Decanoyl-[acp] + Malonyl-[acyl-carrier protein] => 3-Oxododecanoyl-[acp]. Decanoyl-[acp] + Malonyl-[acyl-carrier protein] <=> 3-Oxododecanoyl-[acp] + CO2 + Acyl-carrier protein (R04963, EC 2.3.1.179). Catalysed by 3-oxoacyl-[acyl-carrier-protein] synthase II: LBUL_0822.
(18) 3-Oxododecanoyl-[acp] => (3R)-3-Hydroxydodecanoyl-[acyl-carrier protein]. (3R)-3-Hydroxydodecanoyl-[acyl-carrier protein] + NADP+ <=> 3-Oxododecanoyl-[acp] + NADPH + H+ (R04964, EC 1.1.1.100). Catalysed by 3-oxoacyl-[acyl-carrier protein] reductase: LBUL_0532, LBUL_0821.
(19) (3R)-3-Hydroxydodecanoyl-[acyl-carrier protein] => trans-Dodec-2-enoyl-[acp]. (3R)-3-Hydroxydodecanoyl-[acyl-carrier protein] <=> trans-Dodec-2-enoyl-[acp] + H2O (R04965, EC 4.2.1.59). Catalysed by 3-hydroxyacyl-[acyl-carrier-protein] dehydratase: LBUL_0824, LBUL_1607.
(20) trans-Dodec-2-enoyl-[acp] => Dodecanoyl-[acyl-carrier protein]. Dodecanoyl-[acyl-carrier protein] + NAD+ <=> trans-Dodec-2-enoyl-[acp] + NADH + H+ (R04724, EC 1.3.1.9). Catalysed by enoyl-[acyl-carrier protein] reductase I: LBUL_0828. Alternatively: Dodecanoyl-[acyl-carrier protein] + NADP+ <=> trans-Dodec-2-enoyl-[acp] + NADPH + H+ (R04725, EC 1.3.1.10). Catalysed by enoyl-[acyl-carrier protein] reductase I: LBUL_0828.
(21) Dodecanoyl-[acyl-carrier protein] + Malonyl-[acyl-carrier protein] => 3-Oxotetradecanoyl-[acp]. Dodecanoyl-[acyl-carrier protein] + Malonyl-[acyl-carrier protein] <=> 3-Oxotetradecanoyl-[acp] + CO2 + Acyl-carrier protein (R04726, EC 2.3.1.179). Catalysed by 3-oxoacyl-[acyl-carrier-protein] synthase II: LBUL_0822.
(22) 3-Oxotetradecanoyl-[acp] => (3R)-3-Hydroxytetradecanoyl-[acyl-carrier protein]. (3R)-3-Hydroxytetradecanoyl-[acyl-carrier protein] + NADP+ <=> 3-Oxotetradecanoyl-[acp] + NADPH + H+ (R04566, EC 1.1.1.100). Catalysed by 3-oxoacyl-[acyl-carrier protein] reductase: LBUL_0532, LBUL_0821.
(23) (3R)-3-Hydroxytetradecanoyl-[acyl-carrier protein] => trans-Tetradec-2-enoyl-[acp]. (3R)-3-Hydroxytetradecanoyl-[acyl-carrier protein] <=> trans-Tetradec-2-enoyl-[acp] + H2O (R04568, EC 4.2.1.59). Catalysed by 3-hydroxyacyl-[acyl-carrier-protein] dehydratase: LBUL_0824, LBUL_1607.
(24) trans-Tetradec-2-enoyl-[acp] => Tetradecanoyl-[acp]. Tetradecanoyl-[acp] + NAD+ <=> trans-Tetradec-2-enoyl-[acp] + NADH + H+ (R04966, EC 1.3.1.9). Catalysed by enoyl-[acyl-carrier protein] reductase I: LBUL_0828. Alternatively: Tetradecanoyl-[acp] + NADP+ <=> trans-Tetradec-2-enoyl-[acp] + NADPH + H+ (R04967, EC 1.3.1.10). Catalysed by enoyl-[acyl-carrier protein] reductase I: LBUL_0828.
(25) Tetradecanoyl-[acp] + Malonyl-[acyl-carrier protein] => 3-Oxohexadecanoyl-[acp]. Tetradecanoyl-[acp] + Malonyl-[acyl-carrier protein] <=> 3-Oxohexadecanoyl-[acp] + CO2 + Acyl-carrier protein (R04968, EC 2.3.1.179). Catalysed by 3-oxoacyl-[acyl-carrier-protein] synthase II: LBUL_0822.
(26) 3-Oxohexadecanoyl-[acp] => (3R)-3-Hydroxypalmitoyl-[acyl-carrier protein]. (3R)-3-Hydroxypalmitoyl-[acyl-carrier protein] + NADP+ <=> 3-Oxohexadecanoyl-[acp] + NADPH + H+ (R04543, EC 1.1.1.100). Catalysed by 3-oxoacyl-[acyl-carrier protein] reductase: LBUL_0532, LBUL_0821.
(27) (3R)-3-Hydroxypalmitoyl-[acyl-carrier protein] => trans-Hexadec-2-enoyl-[acp]. (3R)-3-Hydroxypalmitoyl-[acyl-carrier protein] <=> trans-Hexadec-2-enoyl-[acp] + H2O (R04544, EC 4.2.1.59). Catalysed by 3-hydroxyacyl-[acyl-carrier-protein] dehydratase: LBUL_0824, LBUL_1607.
(28) trans-Hexadec-2-enoyl-[acp] => Hexadecanoyl-[acp]. Hexadecanoyl-[acp] + NAD+ <=> trans-Hexadec-2-enoyl-[acp] + NADH + H+ (R04969, EC 1.3.1.9). Catalysed by enoyl-[acyl-carrier protein] reductase I: LBUL_0828. Alternatively: Hexadecanoyl-[acp] + NADP+ <=> trans-Hexadec-2-enoyl-[acp] + NADPH + H+ (R04970, EC 1.3.1.10). Catalysed by enoyl-[acyl-carrier protein] reductase I: LBUL_0828.

Reaction sequence 2 (genes listed for only part of it):
(1) Acetyl-CoA => Malonyl-CoA. ATP + Acetyl-CoA + HCO3- <=> ADP + Orthophosphate + Malonyl-CoA (R00742, EC 6.4.1.2). Catalysed by acetyl-CoA carboxylase, biotin carboxylase subunit: LBUL_0825; acetyl-CoA carboxylase carboxyl transferase subunit alpha: LBUL_0827; acetyl-CoA carboxylase carboxyl transferase subunit beta: LBUL_0826; acetyl-CoA carboxylase biotin carboxyl carrier protein: LBUL_0823.
(2) Malonyl-CoA => Malonyl-[acyl-carrier protein]. Malonyl-CoA + Acyl-carrier protein <=> CoA + Malonyl-[acyl-carrier protein] (R01626, EC 2.3.1.39). Catalysed by [acyl-carrier-protein] S-malonyltransferase: LBUL_0820.
(3) From the substrate of step 1: Acetyl-CoA => Acetyl-[acyl-carrier protein]. Reaction R01624. No gene is listed for this step.
(4) Acetyl-[acyl-carrier protein] + Malonyl-[acyl-carrier protein] => Acetoacetyl-[acp]. Reaction R04355 (LBUL_0822), as in step 1 of reaction sequence 1.
  Alternative to steps 3-4: Acetyl-CoA + Malonyl-[acyl-carrier protein] => Acetoacetyl-[acp]. Acetyl-CoA + Malonyl-[acyl-carrier protein] <=> Acetoacetyl-[acp] + CoA + CO2 (R10707, EC 2.3.1.180). Catalysed by 3-oxoacyl-[acyl-carrier-protein] synthase III: LBUL_0818.

Further reactions:
  3-Oxohexanoyl-CoA <=> Butanoyl-CoA + Acetyl-CoA. Acetyl-CoA + Butanoyl-CoA <=> CoA + 3-Oxohexanoyl-CoA (R01177, EC 2.3.1.9). Catalysed by acetyl-CoA C-acetyltransferase: LBUL_0804.
  Acetoacetyl-CoA <=> Acetyl-CoA. 2 Acetyl-CoA <=> CoA + Acetoacetyl-CoA (R00238, EC 2.3.1.9). Catalysed by acetyl-CoA C-acetyltransferase: LBUL_0804.
  Hexadecanoyl-[acp] => 3-Oxostearoyl-[acp]. Hexadecanoyl-[acp] + Malonyl-[acyl-carrier protein] <=> 3-Oxostearoyl-[acp] + Acyl-carrier protein + CO2 (R07762, EC 2.3.1.179). Catalysed by 3-oxoacyl-[acyl-carrier-protein] synthase II: LBUL_0822.
  3-Oxostearoyl-[acp] => (3R)-3-Hydroxyoctadecanoyl-[acyl-carrier protein]. 3-Oxostearoyl-[acp] + NADPH + H+ <=> (3R)-3-Hydroxyoctadecanoyl-[acyl-carrier protein] + NADP+ (R07763, EC 1.1.1.100). Catalysed by 3-oxoacyl-[acyl-carrier protein] reductase: LBUL_0532, LBUL_0821.
  (3R)-3-Hydroxyoctadecanoyl-[acyl-carrier protein] => (2E)-Octadecenoyl-[acp]. (3R)-3-Hydroxyoctadecanoyl-[acyl-carrier protein] <=> (2E)-Octadecenoyl-[acp] + H2O (R07764, EC 2.3.1.-, 4.2.1.-). Catalysed by 3-hydroxyacyl-[acyl-carrier-protein] dehydratase: LBUL_0824, LBUL_1607.
  (2E)-Octadecenoyl-[acp] => Octadecanoyl-[acyl-carrier protein]. (2E)-Octadecenoyl-[acp] + NADH + H+ <=> Octadecanoyl-[acyl-carrier protein] + NAD+ (R07765, EC 1.3.1.9). Catalysed by enoyl-[acyl-carrier protein] reductase I: LBUL_0828.

This pathway is Fatty acid metabolism - Lactobacillus delbrueckii subsp. bulgaricus ATCC BAA-365.
KEGG pathway lbu01212
Class: Pathway map

Modules complete in this genome:
  Fatty acid biosynthesis, initiation (M00082)
  Fatty acid biosynthesis, elongation (M00083)
